Pathway: Nucleotide excision repair - Francisella tularensis subsp. holarctica F92
KEGG pathway fts03420
Organism: Francisella tularensis subsp. holarctica F92 (Prokaryotes > Bacteria > other Gammaproteobacteria > Francisella)
Genes are placed on KEGG's reference pathway by orthology. The organism may not use every step.
Only part of this genome's gene assignments is listed here.
Class: Genetic Information Processing > Replication and repair

Genes:
* F92_03690: DNA ligase (NAD+) [K01972; EC 6.5.1.2]
* F92_09225: DNA polymerase I [K02335; EC 2.7.7.7]
* F92_09175: ATP-dependent DNA helicase UvrD/PcrA/SRS2 [K03657; EC 5.6.2.4]
* F92_08185: excinuclease ABC subunit A [K03701]
* F92_04090: excinuclease ABC subunit B [K03702]
* F92_05050: transcription-repair coupling factor (superfamily II helicase) [K03723; EC 5.6.2.4]
